Leukotriene metabolism in Homo sapiens (part 4 of 11)
Subsystem of ecModel (SysBioChalmers/EnzymeConstrained_humanModels), a genome-scale metabolic model of Homo sapiens. It holds 2107 reactions and 220 genes.

602. HMR_1186
   5-oxo-(6E)-12-epi-LTB4 -> 5-oxo-12-HETE  (cytosol)

603. (reversible)
   5-oxo-12-HETE -> 5-oxo-(6E)-12-epi-LTB4  (cytosol)

604. (arm)
   5-oxo-(6E)-12-epi-LTB4 + H+ + NADPH -> pmet_HMR_1190  (cytosol)
   Genes: DHRS4 or CBR1 or CBR3 or ENSG00000284807

605. (No1)
   1.5518e-06 prot_Q9BTZ2 [extracellular] + pmet_HMR_1190 [cytosol] -> 6-trans-12-epi-LTB4 [cytosol] + NADP+ [cytosol]
   Genes: DHRS4

606. (reversible) (arm)
   6-trans-12-epi-LTB4 + NADP+ -> pmet_HMR_1190_REV  (cytosol)
   Genes: DHRS4 or CBR1 or CBR3 or ENSG00000284807

607. (reversible) (No1)
   1.1431e-06 prot_Q9BTZ2 [extracellular] + pmet_HMR_1190_REV [cytosol] -> 5-oxo-(6E)-12-epi-LTB4 [cytosol] + H+ [cytosol] + NADPH [cytosol]
   Genes: DHRS4

608. (arm)
   5-oxo-(6E)-12-epi-LTB4 + H+ + NADPH -> pmet_HMR_1193  (cytosol)
   Genes: CYP3A43 or CYP2D6 or CYP3A5 or CYP2C18 or CYP2E1 or CYP2J2 or CYP19A1 or CYP1B1 or CYP2C9 or CYP2C8 or CYP1A1 or CYP1A2 or CYP4B1 or CYP2U1 or CYP3A4 or CYP3A7 or CYP2C19 or CYP2S1 or CYP4F11 or CYP4Z1 or CYP4F12 or CYP4X1 or CYP4F8 or CYP2B6 or CYP2F1 or CYP2A13 or CYP2A7 or CYP2A6 or ENSG00000272532 or ENSG00000275211 or ENSG00000280905 or CYP3A7-CYP3A51P or ENSG00000282966 or ENSG00000283284

609. (No1)
   2.1786e-05 prot_Q9HB55 [extracellular] + pmet_HMR_1193 [cytosol] -> 6,7-dihydro-5-oxo-12-epi-LTB4 [cytosol] + NADP+ [cytosol]
   Genes: CYP3A43

610. (reversible)
   6,7-dihydro-5-oxo-12-epi-LTB4 + H+ + NADPH -> 6,7-dihydro-12-epi-LTB4 + NADP+  (cytosol)

611. HMR_1197
   6,7-dihydro-12-epi-LTB4 + NADP+ -> 6,7-dihydro-5-oxo-12-epi-LTB4 + H+ + NADPH  (cytosol)

612. (reversible) (arm)
   6,7-dihydro-5-oxo-12-epi-LTB4 + NADP+ -> pmet_HMR_1193_REV  (cytosol)
   Genes: CYP3A43 or CYP2D6 or CYP3A5 or CYP2C18 or CYP2E1 or CYP2J2 or CYP19A1 or CYP1B1 or CYP2C9 or CYP2C8 or CYP1A1 or CYP1A2 or CYP4B1 or CYP2U1 or CYP3A4 or CYP3A7 or CYP2C19 or CYP2S1 or CYP4F11 or CYP4Z1 or CYP4F12 or CYP4X1 or CYP4F8 or CYP2B6 or CYP2F1 or CYP2A13 or CYP2A7 or CYP2A6 or ENSG00000272532 or ENSG00000275211 or ENSG00000280905 or CYP3A7-CYP3A51P or ENSG00000282966 or ENSG00000283284

613. (reversible) (No1)
   2.2694e-06 prot_Q9HB55 [extracellular] + pmet_HMR_1193_REV [cytosol] -> 5-oxo-(6E)-12-epi-LTB4 [cytosol] + H+ [cytosol] + NADPH [cytosol]
   Genes: CYP3A43

614. (reversible) (No2)
   2.2694e-06 prot_P10635 [extracellular] + pmet_HMR_1193_REV [cytosol] -> 5-oxo-(6E)-12-epi-LTB4 [cytosol] + H+ [cytosol] + NADPH [cytosol]
   Genes: CYP2D6

615. (reversible) (No3)
   2.2694e-06 prot_P20815 [extracellular] + pmet_HMR_1193_REV [cytosol] -> 5-oxo-(6E)-12-epi-LTB4 [cytosol] + H+ [cytosol] + NADPH [cytosol]
   Genes: CYP3A5

616. (reversible) (No4)
   2.2694e-06 prot_P33260 [extracellular] + pmet_HMR_1193_REV [cytosol] -> 5-oxo-(6E)-12-epi-LTB4 [cytosol] + H+ [cytosol] + NADPH [cytosol]
   Genes: CYP2C18

617. (reversible) (No5)
   6.5669e-06 prot_P05181 [extracellular] + pmet_HMR_1193_REV [cytosol] -> 5-oxo-(6E)-12-epi-LTB4 [cytosol] + H+ [cytosol] + NADPH [cytosol]
   Genes: CYP2E1

618. (reversible) (No6)
   2.2694e-06 prot_P51589 [extracellular] + pmet_HMR_1193_REV [cytosol] -> 5-oxo-(6E)-12-epi-LTB4 [cytosol] + H+ [cytosol] + NADPH [cytosol]
   Genes: CYP2J2

619. (reversible) (No7)
   5.3163e-06 prot_P11511 [extracellular] + pmet_HMR_1193_REV [cytosol] -> 5-oxo-(6E)-12-epi-LTB4 [cytosol] + H+ [cytosol] + NADPH [cytosol]
   Genes: CYP19A1

620. (reversible) (No8)
   2.2694e-06 prot_Q16678 [extracellular] + pmet_HMR_1193_REV [cytosol] -> 5-oxo-(6E)-12-epi-LTB4 [cytosol] + H+ [cytosol] + NADPH [cytosol]
   Genes: CYP1B1

621. (reversible) (No9)
   6.5669e-06 prot_P11712 [extracellular] + pmet_HMR_1193_REV [cytosol] -> 5-oxo-(6E)-12-epi-LTB4 [cytosol] + H+ [cytosol] + NADPH [cytosol]
   Genes: CYP2C9

622. (reversible) (No10)
   2.2694e-06 prot_P10632 [extracellular] + pmet_HMR_1193_REV [cytosol] -> 5-oxo-(6E)-12-epi-LTB4 [cytosol] + H+ [cytosol] + NADPH [cytosol]
   Genes: CYP2C8

623. (reversible) (No11)
   2.2694e-06 prot_P04798 [extracellular] + pmet_HMR_1193_REV [cytosol] -> 5-oxo-(6E)-12-epi-LTB4 [cytosol] + H+ [cytosol] + NADPH [cytosol]
   Genes: CYP1A1

624. (reversible) (No12)
   2.2694e-06 prot_P05177 [extracellular] + pmet_HMR_1193_REV [cytosol] -> 5-oxo-(6E)-12-epi-LTB4 [cytosol] + H+ [cytosol] + NADPH [cytosol]
   Genes: CYP1A2

625. (reversible) (No13)
   2.2694e-06 prot_P13584 [extracellular] + pmet_HMR_1193_REV [cytosol] -> 5-oxo-(6E)-12-epi-LTB4 [cytosol] + H+ [cytosol] + NADPH [cytosol]
   Genes: CYP4B1

626. (reversible) (No14)
   2.2694e-06 prot_Q7Z449 [extracellular] + pmet_HMR_1193_REV [cytosol] -> 5-oxo-(6E)-12-epi-LTB4 [cytosol] + H+ [cytosol] + NADPH [cytosol]
   Genes: CYP2U1

627. (reversible) (No15)
   6.5669e-06 prot_P08684 [extracellular] + pmet_HMR_1193_REV [cytosol] -> 5-oxo-(6E)-12-epi-LTB4 [cytosol] + H+ [cytosol] + NADPH [cytosol]
   Genes: CYP3A4

628. (reversible) (No16)
   2.2694e-06 prot_P24462 [extracellular] + pmet_HMR_1193_REV [cytosol] -> 5-oxo-(6E)-12-epi-LTB4 [cytosol] + H+ [cytosol] + NADPH [cytosol]
   Genes: CYP3A7

629. (reversible) (No17)
   6.5669e-06 prot_P33261 [extracellular] + pmet_HMR_1193_REV [cytosol] -> 5-oxo-(6E)-12-epi-LTB4 [cytosol] + H+ [cytosol] + NADPH [cytosol]
   Genes: CYP2C19

630. (reversible) (No18)
   2.2694e-06 prot_Q96SQ9 [extracellular] + pmet_HMR_1193_REV [cytosol] -> 5-oxo-(6E)-12-epi-LTB4 [cytosol] + H+ [cytosol] + NADPH [cytosol]
   Genes: CYP2S1

631. (reversible) (No19)
   6.5669e-06 prot_Q9HBI6 [extracellular] + pmet_HMR_1193_REV [cytosol] -> 5-oxo-(6E)-12-epi-LTB4 [cytosol] + H+ [cytosol] + NADPH [cytosol]
   Genes: CYP4F11

632. (reversible) (No20)
   2.2694e-06 prot_Q86W10 [extracellular] + pmet_HMR_1193_REV [cytosol] -> 5-oxo-(6E)-12-epi-LTB4 [cytosol] + H+ [cytosol] + NADPH [cytosol]
   Genes: CYP4Z1

633. (reversible) (No21)
   2.2694e-06 prot_Q9HCS2 [extracellular] + pmet_HMR_1193_REV [cytosol] -> 5-oxo-(6E)-12-epi-LTB4 [cytosol] + H+ [cytosol] + NADPH [cytosol]
   Genes: CYP4F12

634. (reversible) (No22)
   2.2694e-06 prot_Q8N118 [extracellular] + pmet_HMR_1193_REV [cytosol] -> 5-oxo-(6E)-12-epi-LTB4 [cytosol] + H+ [cytosol] + NADPH [cytosol]
   Genes: CYP4X1

635. (reversible) (No23)
   2.2694e-06 prot_P98187 [extracellular] + pmet_HMR_1193_REV [cytosol] -> 5-oxo-(6E)-12-epi-LTB4 [cytosol] + H+ [cytosol] + NADPH [cytosol]
   Genes: CYP4F8

636. (reversible) (No24)
   6.5669e-06 prot_P20813 [extracellular] + pmet_HMR_1193_REV [cytosol] -> 5-oxo-(6E)-12-epi-LTB4 [cytosol] + H+ [cytosol] + NADPH [cytosol]
   Genes: CYP2B6

637. (reversible) (No25)
   2.2694e-06 prot_P24903 [extracellular] + pmet_HMR_1193_REV [cytosol] -> 5-oxo-(6E)-12-epi-LTB4 [cytosol] + H+ [cytosol] + NADPH [cytosol]
   Genes: CYP2F1

638. (reversible) (No26)
   2.2694e-06 prot_Q16696 [extracellular] + pmet_HMR_1193_REV [cytosol] -> 5-oxo-(6E)-12-epi-LTB4 [cytosol] + H+ [cytosol] + NADPH [cytosol]
   Genes: CYP2A13

639. (reversible) (No27)
   2.2694e-06 prot_P20853 [extracellular] + pmet_HMR_1193_REV [cytosol] -> 5-oxo-(6E)-12-epi-LTB4 [cytosol] + H+ [cytosol] + NADPH [cytosol]
   Genes: CYP2A7

640. (reversible) (No28)
   6.5669e-06 prot_P11509 [extracellular] + pmet_HMR_1193_REV [cytosol] -> 5-oxo-(6E)-12-epi-LTB4 [cytosol] + H+ [cytosol] + NADPH [cytosol]
   Genes: CYP2A6

641. (reversible) (arm)
   6,7-dihydro-5-oxo-12-epi-LTB4 + ATP + CoA -> pmet_HMR_1200_REV  (cytosol)
   Genes: ACSL4 or ACSBG1 or ACSL3 or ACSBG2 or SLC27A2 or ACSL1 or ACSL6 or ACSL5 or MEIKIN

642. (reversible) (No1)
   0.0095785 prot_O60488 [extracellular] + pmet_HMR_1200_REV [cytosol] -> 5-oxo-12(S)-hydroxy-eicosa-(8E,10E,14Z)-trienoyl-CoA [cytosol] + AMP [cytosol] + PPi [cytosol]
   Genes: ACSL4

643. (arm)
   5-oxo-12(S)-hydroxy-eicosa-(8E,10E,14Z)-trienoyl-CoA + AMP + PPi -> pmet_HMR_1200  (cytosol)
   Genes: ACSL4 or ACSBG1 or ACSL3 or ACSBG2 or SLC27A2 or ACSL1 or ACSL6 or ACSL5 or MEIKIN

644. (No1)
   0.00023148 prot_O60488 [extracellular] + pmet_HMR_1200 [cytosol] -> 6,7-dihydro-5-oxo-12-epi-LTB4 [cytosol] + ATP [cytosol] + CoA [cytosol]
   Genes: ACSL4

645. (No2)
   0.00023148 prot_Q96GR2 [extracellular] + pmet_HMR_1200 [cytosol] -> 6,7-dihydro-5-oxo-12-epi-LTB4 [cytosol] + ATP [cytosol] + CoA [cytosol]
   Genes: ACSBG1

646. (No3)
   0.00023148 prot_O95573 [extracellular] + pmet_HMR_1200 [cytosol] -> 6,7-dihydro-5-oxo-12-epi-LTB4 [cytosol] + ATP [cytosol] + CoA [cytosol]
   Genes: ACSL3

647. (No4)
   0.00023148 prot_Q5FVE4 [extracellular] + pmet_HMR_1200 [cytosol] -> 6,7-dihydro-5-oxo-12-epi-LTB4 [cytosol] + ATP [cytosol] + CoA [cytosol]
   Genes: ACSBG2

648. (No5)
   0.00023148 prot_O14975 [extracellular] + pmet_HMR_1200 [cytosol] -> 6,7-dihydro-5-oxo-12-epi-LTB4 [cytosol] + ATP [cytosol] + CoA [cytosol]
   Genes: SLC27A2

649. (No6)
   0.00023148 prot_P33121 [extracellular] + pmet_HMR_1200 [cytosol] -> 6,7-dihydro-5-oxo-12-epi-LTB4 [cytosol] + ATP [cytosol] + CoA [cytosol]
   Genes: ACSL1

650. (No7)
   0.00023148 prot_Q9UKU0 [extracellular] + pmet_HMR_1200 [cytosol] -> 6,7-dihydro-5-oxo-12-epi-LTB4 [cytosol] + ATP [cytosol] + CoA [cytosol]
   Genes: ACSL6

651. (No8)
   0.00023148 prot_Q9ULC5 [extracellular] + pmet_HMR_1200 [cytosol] -> 6,7-dihydro-5-oxo-12-epi-LTB4 [cytosol] + ATP [cytosol] + CoA [cytosol]
   Genes: ACSL5

652. (No9)
   0.00023148 prot_A0A087WXM9 [extracellular] + pmet_HMR_1200 [cytosol] -> 6,7-dihydro-5-oxo-12-epi-LTB4 [cytosol] + ATP [cytosol] + CoA [cytosol]
   Genes: MEIKIN

653. (reversible) (No2)
   0.0095785 prot_Q96GR2 [extracellular] + pmet_HMR_1200_REV [cytosol] -> 5-oxo-12(S)-hydroxy-eicosa-(8E,10E,14Z)-trienoyl-CoA [cytosol] + AMP [cytosol] + PPi [cytosol]
   Genes: ACSBG1

654. (reversible) (No3)
   0.0095785 prot_O95573 [extracellular] + pmet_HMR_1200_REV [cytosol] -> 5-oxo-12(S)-hydroxy-eicosa-(8E,10E,14Z)-trienoyl-CoA [cytosol] + AMP [cytosol] + PPi [cytosol]
   Genes: ACSL3

655. (reversible) (No4)
   0.0095785 prot_Q5FVE4 [extracellular] + pmet_HMR_1200_REV [cytosol] -> 5-oxo-12(S)-hydroxy-eicosa-(8E,10E,14Z)-trienoyl-CoA [cytosol] + AMP [cytosol] + PPi [cytosol]
   Genes: ACSBG2

656. (reversible) (No5)
   0.0095785 prot_O14975 [extracellular] + pmet_HMR_1200_REV [cytosol] -> 5-oxo-12(S)-hydroxy-eicosa-(8E,10E,14Z)-trienoyl-CoA [cytosol] + AMP [cytosol] + PPi [cytosol]
   Genes: SLC27A2

657. (reversible) (No6)
   0.0095785 prot_P33121 [extracellular] + pmet_HMR_1200_REV [cytosol] -> 5-oxo-12(S)-hydroxy-eicosa-(8E,10E,14Z)-trienoyl-CoA [cytosol] + AMP [cytosol] + PPi [cytosol]
   Genes: ACSL1

658. (reversible) (No7)
   0.0095785 prot_Q9UKU0 [extracellular] + pmet_HMR_1200_REV [cytosol] -> 5-oxo-12(S)-hydroxy-eicosa-(8E,10E,14Z)-trienoyl-CoA [cytosol] + AMP [cytosol] + PPi [cytosol]
   Genes: ACSL6

659. (reversible) (No8)
   0.0095785 prot_Q9ULC5 [extracellular] + pmet_HMR_1200_REV [cytosol] -> 5-oxo-12(S)-hydroxy-eicosa-(8E,10E,14Z)-trienoyl-CoA [cytosol] + AMP [cytosol] + PPi [cytosol]
   Genes: ACSL5

660. (reversible) (No9)
   0.0095785 prot_A0A087WXM9 [extracellular] + pmet_HMR_1200_REV [cytosol] -> 5-oxo-12(S)-hydroxy-eicosa-(8E,10E,14Z)-trienoyl-CoA [cytosol] + AMP [cytosol] + PPi [cytosol]
   Genes: MEIKIN

661. (No2)
   2.1786e-05 prot_P10635 [extracellular] + pmet_HMR_1193 [cytosol] -> 6,7-dihydro-5-oxo-12-epi-LTB4 [cytosol] + NADP+ [cytosol]
   Genes: CYP2D6

662. (No3)
   2.1786e-05 prot_P20815 [extracellular] + pmet_HMR_1193 [cytosol] -> 6,7-dihydro-5-oxo-12-epi-LTB4 [cytosol] + NADP+ [cytosol]
   Genes: CYP3A5

663. (No4)
   2.1786e-05 prot_P33260 [extracellular] + pmet_HMR_1193 [cytosol] -> 6,7-dihydro-5-oxo-12-epi-LTB4 [cytosol] + NADP+ [cytosol]
   Genes: CYP2C18

664. (No5)
   1.177e-05 prot_P05181 [extracellular] + pmet_HMR_1193 [cytosol] -> 6,7-dihydro-5-oxo-12-epi-LTB4 [cytosol] + NADP+ [cytosol]
   Genes: CYP2E1

665. (No6)
   2.1786e-05 prot_P51589 [extracellular] + pmet_HMR_1193 [cytosol] -> 6,7-dihydro-5-oxo-12-epi-LTB4 [cytosol] + NADP+ [cytosol]
   Genes: CYP2J2

666. (No7)
   5.3163e-06 prot_P11511 [extracellular] + pmet_HMR_1193 [cytosol] -> 6,7-dihydro-5-oxo-12-epi-LTB4 [cytosol] + NADP+ [cytosol]
   Genes: CYP19A1

667. (No8)
   2.1786e-05 prot_Q16678 [extracellular] + pmet_HMR_1193 [cytosol] -> 6,7-dihydro-5-oxo-12-epi-LTB4 [cytosol] + NADP+ [cytosol]
   Genes: CYP1B1

668. (No9)
   1.177e-05 prot_P11712 [extracellular] + pmet_HMR_1193 [cytosol] -> 6,7-dihydro-5-oxo-12-epi-LTB4 [cytosol] + NADP+ [cytosol]
   Genes: CYP2C9

669. (No10)
   2.1786e-05 prot_P10632 [extracellular] + pmet_HMR_1193 [cytosol] -> 6,7-dihydro-5-oxo-12-epi-LTB4 [cytosol] + NADP+ [cytosol]
   Genes: CYP2C8

670. (No11)
   2.1786e-05 prot_P04798 [extracellular] + pmet_HMR_1193 [cytosol] -> 6,7-dihydro-5-oxo-12-epi-LTB4 [cytosol] + NADP+ [cytosol]
   Genes: CYP1A1

671. (No12)
   2.1786e-05 prot_P05177 [extracellular] + pmet_HMR_1193 [cytosol] -> 6,7-dihydro-5-oxo-12-epi-LTB4 [cytosol] + NADP+ [cytosol]
   Genes: CYP1A2

672. (No13)
   2.1786e-05 prot_P13584 [extracellular] + pmet_HMR_1193 [cytosol] -> 6,7-dihydro-5-oxo-12-epi-LTB4 [cytosol] + NADP+ [cytosol]
   Genes: CYP4B1

673. (No14)
   2.1786e-05 prot_Q7Z449 [extracellular] + pmet_HMR_1193 [cytosol] -> 6,7-dihydro-5-oxo-12-epi-LTB4 [cytosol] + NADP+ [cytosol]
   Genes: CYP2U1

674. (No15)
   2.1786e-05 prot_P08684 [extracellular] + pmet_HMR_1193 [cytosol] -> 6,7-dihydro-5-oxo-12-epi-LTB4 [cytosol] + NADP+ [cytosol]
   Genes: CYP3A4

675. (No16)
   2.1786e-05 prot_P24462 [extracellular] + pmet_HMR_1193 [cytosol] -> 6,7-dihydro-5-oxo-12-epi-LTB4 [cytosol] + NADP+ [cytosol]
   Genes: CYP3A7

676. (No17)
   1.177e-05 prot_P33261 [extracellular] + pmet_HMR_1193 [cytosol] -> 6,7-dihydro-5-oxo-12-epi-LTB4 [cytosol] + NADP+ [cytosol]
   Genes: CYP2C19

677. (No18)
   2.1786e-05 prot_Q96SQ9 [extracellular] + pmet_HMR_1193 [cytosol] -> 6,7-dihydro-5-oxo-12-epi-LTB4 [cytosol] + NADP+ [cytosol]
   Genes: CYP2S1

678. (No19)
   0.0006065 prot_Q9HBI6 [extracellular] + pmet_HMR_1193 [cytosol] -> 6,7-dihydro-5-oxo-12-epi-LTB4 [cytosol] + NADP+ [cytosol]
   Genes: CYP4F11

679. (No20)
   2.1786e-05 prot_Q86W10 [extracellular] + pmet_HMR_1193 [cytosol] -> 6,7-dihydro-5-oxo-12-epi-LTB4 [cytosol] + NADP+ [cytosol]
   Genes: CYP4Z1

680. (No21)
   2.1786e-05 prot_Q9HCS2 [extracellular] + pmet_HMR_1193 [cytosol] -> 6,7-dihydro-5-oxo-12-epi-LTB4 [cytosol] + NADP+ [cytosol]
   Genes: CYP4F12

681. (No22)
   2.1786e-05 prot_Q8N118 [extracellular] + pmet_HMR_1193 [cytosol] -> 6,7-dihydro-5-oxo-12-epi-LTB4 [cytosol] + NADP+ [cytosol]
   Genes: CYP4X1

682. (No23)
   2.1786e-05 prot_P98187 [extracellular] + pmet_HMR_1193 [cytosol] -> 6,7-dihydro-5-oxo-12-epi-LTB4 [cytosol] + NADP+ [cytosol]
   Genes: CYP4F8

683. (No24)
   1.177e-05 prot_P20813 [extracellular] + pmet_HMR_1193 [cytosol] -> 6,7-dihydro-5-oxo-12-epi-LTB4 [cytosol] + NADP+ [cytosol]
   Genes: CYP2B6

684. (No25)
   2.1786e-05 prot_P24903 [extracellular] + pmet_HMR_1193 [cytosol] -> 6,7-dihydro-5-oxo-12-epi-LTB4 [cytosol] + NADP+ [cytosol]
   Genes: CYP2F1

685. (No26)
   2.1786e-05 prot_Q16696 [extracellular] + pmet_HMR_1193 [cytosol] -> 6,7-dihydro-5-oxo-12-epi-LTB4 [cytosol] + NADP+ [cytosol]
   Genes: CYP2A13

686. (No27)
   2.1786e-05 prot_P20853 [extracellular] + pmet_HMR_1193 [cytosol] -> 6,7-dihydro-5-oxo-12-epi-LTB4 [cytosol] + NADP+ [cytosol]
   Genes: CYP2A7

687. (No28)
   1.177e-05 prot_P11509 [extracellular] + pmet_HMR_1193 [cytosol] -> 6,7-dihydro-5-oxo-12-epi-LTB4 [cytosol] + NADP+ [cytosol]
   Genes: CYP2A6

688. (reversible) (No2)
   1.1431e-06 prot_P16152 [extracellular] + pmet_HMR_1190_REV [cytosol] -> 5-oxo-(6E)-12-epi-LTB4 [cytosol] + H+ [cytosol] + NADPH [cytosol]
   Genes: CBR1

689. (reversible) (No3)
   1.1431e-06 prot_O75828 [extracellular] + pmet_HMR_1190_REV [cytosol] -> 5-oxo-(6E)-12-epi-LTB4 [cytosol] + H+ [cytosol] + NADPH [cytosol]
   Genes: CBR3

690. (No2)
   1.5518e-06 prot_P16152 [extracellular] + pmet_HMR_1190 [cytosol] -> 6-trans-12-epi-LTB4 [cytosol] + NADP+ [cytosol]
   Genes: CBR1

691. (No3)
   1.5518e-06 prot_O75828 [extracellular] + pmet_HMR_1190 [cytosol] -> 6-trans-12-epi-LTB4 [cytosol] + NADP+ [cytosol]
   Genes: CBR3

692. HMR_1198
   6,7-dihydro-12-epi-LTB4 + NADP+ -> 6,7-dihydro-5-oxo-12-epi-LTB4 + H+ + NADPH  (mitochondria)

693. (reversible)
   6,7-dihydro-5-oxo-12-epi-LTB4 + H+ + NADPH -> 6,7-dihydro-12-epi-LTB4 + NADP+  (mitochondria)

694. (reversible) (arm)
   6,7-dihydro-5-oxo-12-epi-LTB4 + NADP+ -> pmet_HMR_1194_REV  (mitochondria)
   Genes: CYP3A43 or CYP2D6 or CYP3A5 or CYP2C18 or CYP2E1 or CYP2J2 or CYP19A1 or CYP1B1 or CYP2C9 or CYP2C8 or CYP1A1 or CYP1A2 or CYP4B1 or CYP2U1 or CYP3A4 or CYP3A7 or CYP2C19 or CYP2S1 or CYP4F11 or CYP4Z1 or CYP4F12 or CYP4X1 or CYP4F8 or CYP2B6 or CYP2F1 or CYP2A13 or CYP2A7 or CYP2A6 or ENSG00000272532 or ENSG00000275211 or ENSG00000280905 or CYP3A7-CYP3A51P or ENSG00000282966 or ENSG00000283284

695. (reversible) (No1)
   2.2694e-06 prot_Q9HB55 [extracellular] + pmet_HMR_1194_REV [mitochondria] -> 5-oxo-(6E)-12-epi-LTB4 [mitochondria] + H+ [mitochondria] + NADPH [mitochondria]
   Genes: CYP3A43

696. (arm)
   5-oxo-(6E)-12-epi-LTB4 + H+ + NADPH -> pmet_HMR_1191  (mitochondria)
   Genes: DHRS4 or CBR1 or CBR3 or ENSG00000284807

697. (No1)
   1.5518e-06 prot_Q9BTZ2 [extracellular] + pmet_HMR_1191 [mitochondria] -> 6-trans-12-epi-LTB4 [mitochondria] + NADP+ [mitochondria]
   Genes: DHRS4

698. (reversible) (arm)
   6-trans-12-epi-LTB4 + NADP+ -> pmet_HMR_1191_REV  (mitochondria)
   Genes: DHRS4 or CBR1 or CBR3 or ENSG00000284807

699. (reversible) (No1)
   1.1431e-06 prot_Q9BTZ2 [extracellular] + pmet_HMR_1191_REV [mitochondria] -> 5-oxo-(6E)-12-epi-LTB4 [mitochondria] + H+ [mitochondria] + NADPH [mitochondria]
   Genes: DHRS4

700. (arm)
   5-oxo-(6E)-12-epi-LTB4 + H+ + NADPH -> pmet_HMR_1194  (mitochondria)
   Genes: CYP3A43 or CYP2D6 or CYP3A5 or CYP2C18 or CYP2E1 or CYP2J2 or CYP19A1 or CYP1B1 or CYP2C9 or CYP2C8 or CYP1A1 or CYP1A2 or CYP4B1 or CYP2U1 or CYP3A4 or CYP3A7 or CYP2C19 or CYP2S1 or CYP4F11 or CYP4Z1 or CYP4F12 or CYP4X1 or CYP4F8 or CYP2B6 or CYP2F1 or CYP2A13 or CYP2A7 or CYP2A6 or ENSG00000272532 or ENSG00000275211 or ENSG00000280905 or CYP3A7-CYP3A51P or ENSG00000282966 or ENSG00000283284

701. (No1)
   2.1786e-05 prot_Q9HB55 [extracellular] + pmet_HMR_1194 [mitochondria] -> 6,7-dihydro-5-oxo-12-epi-LTB4 [mitochondria] + NADP+ [mitochondria]
   Genes: CYP3A43

702. (reversible) (arm)
   6,7-dihydro-5-oxo-12-epi-LTB4 + ATP + CoA -> pmet_HMR_1201_REV  (mitochondria)
   Genes: ACSL4 or ACSBG1 or ACSL3 or ACSBG2 or SLC27A2 or ACSL1 or ACSL6 or ACSL5 or MEIKIN

703. (reversible) (No1)
   0.0095785 prot_O60488 [extracellular] + pmet_HMR_1201_REV [mitochondria] -> 5-oxo-12(S)-hydroxy-eicosa-(8E,10E,14Z)-trienoyl-CoA [mitochondria] + AMP [mitochondria] + PPi [mitochondria]
   Genes: ACSL4

704. (arm)
   5-oxo-12(S)-hydroxy-eicosa-(8E,10E,14Z)-trienoyl-CoA + AMP + PPi -> pmet_HMR_1201  (mitochondria)
   Genes: ACSL4 or ACSBG1 or ACSL3 or ACSBG2 or SLC27A2 or ACSL1 or ACSL6 or ACSL5 or MEIKIN

705. (No1)
   0.00023148 prot_O60488 [extracellular] + pmet_HMR_1201 [mitochondria] -> 6,7-dihydro-5-oxo-12-epi-LTB4 [mitochondria] + ATP [mitochondria] + CoA [mitochondria]
   Genes: ACSL4

706. (No2)
   0.00023148 prot_Q96GR2 [extracellular] + pmet_HMR_1201 [mitochondria] -> 6,7-dihydro-5-oxo-12-epi-LTB4 [mitochondria] + ATP [mitochondria] + CoA [mitochondria]
   Genes: ACSBG1

707. (No3)
   0.00023148 prot_O95573 [extracellular] + pmet_HMR_1201 [mitochondria] -> 6,7-dihydro-5-oxo-12-epi-LTB4 [mitochondria] + ATP [mitochondria] + CoA [mitochondria]
   Genes: ACSL3

708. (No4)
   0.00023148 prot_Q5FVE4 [extracellular] + pmet_HMR_1201 [mitochondria] -> 6,7-dihydro-5-oxo-12-epi-LTB4 [mitochondria] + ATP [mitochondria] + CoA [mitochondria]
   Genes: ACSBG2

709. (No5)
   0.00023148 prot_O14975 [extracellular] + pmet_HMR_1201 [mitochondria] -> 6,7-dihydro-5-oxo-12-epi-LTB4 [mitochondria] + ATP [mitochondria] + CoA [mitochondria]
   Genes: SLC27A2

710. (No6)
   0.00023148 prot_P33121 [extracellular] + pmet_HMR_1201 [mitochondria] -> 6,7-dihydro-5-oxo-12-epi-LTB4 [mitochondria] + ATP [mitochondria] + CoA [mitochondria]
   Genes: ACSL1

711. (No7)
   0.00023148 prot_Q9UKU0 [extracellular] + pmet_HMR_1201 [mitochondria] -> 6,7-dihydro-5-oxo-12-epi-LTB4 [mitochondria] + ATP [mitochondria] + CoA [mitochondria]
   Genes: ACSL6

712. (No8)
   0.00023148 prot_Q9ULC5 [extracellular] + pmet_HMR_1201 [mitochondria] -> 6,7-dihydro-5-oxo-12-epi-LTB4 [mitochondria] + ATP [mitochondria] + CoA [mitochondria]
   Genes: ACSL5

713. (No9)
   0.00023148 prot_A0A087WXM9 [extracellular] + pmet_HMR_1201 [mitochondria] -> 6,7-dihydro-5-oxo-12-epi-LTB4 [mitochondria] + ATP [mitochondria] + CoA [mitochondria]
   Genes: MEIKIN

714. (arm)
   5-oxo-12(S)-hydroxy-eicosa-(8E,10E,14Z)-trienoyl-CoA + O2 -> pmet_HMR_1204  (mitochondria)
   Genes: ACOX3 or ACOX1

715. (No1)
   12.8601 prot_O15254 [extracellular] + pmet_HMR_1204 [mitochondria] -> 5-oxo-12(S)-hydroxy-eicosa-(2E,8E,10E,14Z)-tetraenoyl-CoA [mitochondria] + H2O2 [mitochondria]
   Genes: ACOX3

716. (No1)
   5-oxo-12(S)-hydroxy-eicosa-(2E,8E,10E,14Z)-tetraenoyl-CoA [mitochondria] + H2O [mitochondria] + 4.9017e-08 prot_P30084 [extracellular] + 4.9017e-08 prot_P40939 [extracellular] + 4.9017e-08 prot_Q08426 [extracellular] -> 3(S),12(S)-dihydroxy-5-oxo-eicosa-(8E,10E,14Z)-trienoyl-CoA [mitochondria]
   Genes: HADHA and EHHADH and ECHS1

717. (No1)
   3(S),12(S)-dihydroxy-5-oxo-eicosa-(8E,10E,14Z)-trienoyl-CoA [mitochondria] + NAD+ [mitochondria] + 1.5288e-07 prot_P40939 [extracellular] + 1.5288e-07 prot_Q16836 [extracellular] + 1.5288e-07 prot_Q99714 [extracellular] -> 3,5-dioxo-12(S)-hydroxy-eicosa-(8E,10E,14Z)-trienoyl-CoA [mitochondria] + H+ [mitochondria] + NADH [mitochondria]
   Genes: HSD17B10 and HADHA and HADH

718. (No1)
   3,5-dioxo-12(S)-hydroxy-eicosa-(8E,10E,14Z)-trienoyl-CoA [mitochondria] + CoA [mitochondria] + 1.8769e-05 prot_P40939 [extracellular] + 1.8769e-05 prot_P42765 [extracellular] + 1.8769e-05 prot_P55084 [extracellular] -> 3-oxo-10(S)-hydroxy-octadeca-(6E,8E,12Z)-trienoyl-CoA [mitochondria] + acetyl-CoA [mitochondria]
   Genes: HADHA and HADHB and ACAA2

719. (arm)
   3-oxo-10(S)-hydroxy-octadeca-(6E,8E,12Z)-trienoyl-CoA + H2O -> pmet_HMR_1212  (mitochondria)
   Genes: ACOT7 or ACOT2 or BAAT or ACOT4 or ACOT1 or ACOT6 or ENSG00000276559

720. (No1)
   8.4175e-07 prot_O00154 [extracellular] + pmet_HMR_1212 [mitochondria] -> 3-oxo-10(S)-hydroxy-octadeca-(6E,8E,12Z)-trienoate [mitochondria] + CoA [mitochondria] + H+ [mitochondria]
   Genes: ACOT7

721. (No2)
   8.4175e-07 prot_P49753 [extracellular] + pmet_HMR_1212 [mitochondria] -> 3-oxo-10(S)-hydroxy-octadeca-(6E,8E,12Z)-trienoate [mitochondria] + CoA [mitochondria] + H+ [mitochondria]
   Genes: ACOT2

722. (No3)
   8.4175e-07 prot_Q14032 [extracellular] + pmet_HMR_1212 [mitochondria] -> 3-oxo-10(S)-hydroxy-octadeca-(6E,8E,12Z)-trienoate [mitochondria] + CoA [mitochondria] + H+ [mitochondria]
   Genes: BAAT

723. (No4)
   8.4175e-07 prot_Q8N9L9 [extracellular] + pmet_HMR_1212 [mitochondria] -> 3-oxo-10(S)-hydroxy-octadeca-(6E,8E,12Z)-trienoate [mitochondria] + CoA [mitochondria] + H+ [mitochondria]
   Genes: ACOT4

724. (No5)
   8.4175e-07 prot_Q86TX2 [extracellular] + pmet_HMR_1212 [mitochondria] -> 3-oxo-10(S)-hydroxy-octadeca-(6E,8E,12Z)-trienoate [mitochondria] + CoA [mitochondria] + H+ [mitochondria]
   Genes: ACOT1

725. (No6)
   1.5964e-07 prot_Q3I5F7 [extracellular] + pmet_HMR_1212 [mitochondria] -> 3-oxo-10(S)-hydroxy-octadeca-(6E,8E,12Z)-trienoate [mitochondria] + CoA [mitochondria] + H+ [mitochondria]
   Genes: ACOT6

726. (No2)
   12.8601 prot_Q15067 [extracellular] + pmet_HMR_1204 [mitochondria] -> 5-oxo-12(S)-hydroxy-eicosa-(2E,8E,10E,14Z)-tetraenoyl-CoA [mitochondria] + H2O2 [mitochondria]
   Genes: ACOX1

727. (reversible) (No2)
   0.0095785 prot_Q96GR2 [extracellular] + pmet_HMR_1201_REV [mitochondria] -> 5-oxo-12(S)-hydroxy-eicosa-(8E,10E,14Z)-trienoyl-CoA [mitochondria] + AMP [mitochondria] + PPi [mitochondria]
   Genes: ACSBG1

728. (reversible) (No3)
   0.0095785 prot_O95573 [extracellular] + pmet_HMR_1201_REV [mitochondria] -> 5-oxo-12(S)-hydroxy-eicosa-(8E,10E,14Z)-trienoyl-CoA [mitochondria] + AMP [mitochondria] + PPi [mitochondria]
   Genes: ACSL3

729. (reversible) (No4)
   0.0095785 prot_Q5FVE4 [extracellular] + pmet_HMR_1201_REV [mitochondria] -> 5-oxo-12(S)-hydroxy-eicosa-(8E,10E,14Z)-trienoyl-CoA [mitochondria] + AMP [mitochondria] + PPi [mitochondria]
   Genes: ACSBG2

730. (reversible) (No5)
   0.0095785 prot_O14975 [extracellular] + pmet_HMR_1201_REV [mitochondria] -> 5-oxo-12(S)-hydroxy-eicosa-(8E,10E,14Z)-trienoyl-CoA [mitochondria] + AMP [mitochondria] + PPi [mitochondria]
   Genes: SLC27A2

731. (reversible) (No6)
   0.0095785 prot_P33121 [extracellular] + pmet_HMR_1201_REV [mitochondria] -> 5-oxo-12(S)-hydroxy-eicosa-(8E,10E,14Z)-trienoyl-CoA [mitochondria] + AMP [mitochondria] + PPi [mitochondria]
   Genes: ACSL1

732. (reversible) (No7)
   0.0095785 prot_Q9UKU0 [extracellular] + pmet_HMR_1201_REV [mitochondria] -> 5-oxo-12(S)-hydroxy-eicosa-(8E,10E,14Z)-trienoyl-CoA [mitochondria] + AMP [mitochondria] + PPi [mitochondria]
   Genes: ACSL6

733. (reversible) (No8)
   0.0095785 prot_Q9ULC5 [extracellular] + pmet_HMR_1201_REV [mitochondria] -> 5-oxo-12(S)-hydroxy-eicosa-(8E,10E,14Z)-trienoyl-CoA [mitochondria] + AMP [mitochondria] + PPi [mitochondria]
   Genes: ACSL5

734. (reversible) (No9)
   0.0095785 prot_A0A087WXM9 [extracellular] + pmet_HMR_1201_REV [mitochondria] -> 5-oxo-12(S)-hydroxy-eicosa-(8E,10E,14Z)-trienoyl-CoA [mitochondria] + AMP [mitochondria] + PPi [mitochondria]
   Genes: MEIKIN

735. (No2)
   2.1786e-05 prot_P10635 [extracellular] + pmet_HMR_1194 [mitochondria] -> 6,7-dihydro-5-oxo-12-epi-LTB4 [mitochondria] + NADP+ [mitochondria]
   Genes: CYP2D6

736. (No3)
   2.1786e-05 prot_P20815 [extracellular] + pmet_HMR_1194 [mitochondria] -> 6,7-dihydro-5-oxo-12-epi-LTB4 [mitochondria] + NADP+ [mitochondria]
   Genes: CYP3A5

737. (No4)
   2.1786e-05 prot_P33260 [extracellular] + pmet_HMR_1194 [mitochondria] -> 6,7-dihydro-5-oxo-12-epi-LTB4 [mitochondria] + NADP+ [mitochondria]
   Genes: CYP2C18

738. (No5)
   1.177e-05 prot_P05181 [extracellular] + pmet_HMR_1194 [mitochondria] -> 6,7-dihydro-5-oxo-12-epi-LTB4 [mitochondria] + NADP+ [mitochondria]
   Genes: CYP2E1

739. (No6)
   2.1786e-05 prot_P51589 [extracellular] + pmet_HMR_1194 [mitochondria] -> 6,7-dihydro-5-oxo-12-epi-LTB4 [mitochondria] + NADP+ [mitochondria]
   Genes: CYP2J2

740. (No7)
   5.3163e-06 prot_P11511 [extracellular] + pmet_HMR_1194 [mitochondria] -> 6,7-dihydro-5-oxo-12-epi-LTB4 [mitochondria] + NADP+ [mitochondria]
   Genes: CYP19A1

741. (No8)
   2.1786e-05 prot_Q16678 [extracellular] + pmet_HMR_1194 [mitochondria] -> 6,7-dihydro-5-oxo-12-epi-LTB4 [mitochondria] + NADP+ [mitochondria]
   Genes: CYP1B1

742. (No9)
   1.177e-05 prot_P11712 [extracellular] + pmet_HMR_1194 [mitochondria] -> 6,7-dihydro-5-oxo-12-epi-LTB4 [mitochondria] + NADP+ [mitochondria]
   Genes: CYP2C9

743. (No10)
   2.1786e-05 prot_P10632 [extracellular] + pmet_HMR_1194 [mitochondria] -> 6,7-dihydro-5-oxo-12-epi-LTB4 [mitochondria] + NADP+ [mitochondria]
   Genes: CYP2C8

744. (No11)
   2.1786e-05 prot_P04798 [extracellular] + pmet_HMR_1194 [mitochondria] -> 6,7-dihydro-5-oxo-12-epi-LTB4 [mitochondria] + NADP+ [mitochondria]
   Genes: CYP1A1

745. (No12)
   2.1786e-05 prot_P05177 [extracellular] + pmet_HMR_1194 [mitochondria] -> 6,7-dihydro-5-oxo-12-epi-LTB4 [mitochondria] + NADP+ [mitochondria]
   Genes: CYP1A2

746. (No13)
   2.1786e-05 prot_P13584 [extracellular] + pmet_HMR_1194 [mitochondria] -> 6,7-dihydro-5-oxo-12-epi-LTB4 [mitochondria] + NADP+ [mitochondria]
   Genes: CYP4B1

747. (No14)
   2.1786e-05 prot_Q7Z449 [extracellular] + pmet_HMR_1194 [mitochondria] -> 6,7-dihydro-5-oxo-12-epi-LTB4 [mitochondria] + NADP+ [mitochondria]
   Genes: CYP2U1

748. (No15)
   2.1786e-05 prot_P08684 [extracellular] + pmet_HMR_1194 [mitochondria] -> 6,7-dihydro-5-oxo-12-epi-LTB4 [mitochondria] + NADP+ [mitochondria]
   Genes: CYP3A4

749. (No16)
   2.1786e-05 prot_P24462 [extracellular] + pmet_HMR_1194 [mitochondria] -> 6,7-dihydro-5-oxo-12-epi-LTB4 [mitochondria] + NADP+ [mitochondria]
   Genes: CYP3A7

750. (No17)
   1.177e-05 prot_P33261 [extracellular] + pmet_HMR_1194 [mitochondria] -> 6,7-dihydro-5-oxo-12-epi-LTB4 [mitochondria] + NADP+ [mitochondria]
   Genes: CYP2C19

751. (No18)
   2.1786e-05 prot_Q96SQ9 [extracellular] + pmet_HMR_1194 [mitochondria] -> 6,7-dihydro-5-oxo-12-epi-LTB4 [mitochondria] + NADP+ [mitochondria]
   Genes: CYP2S1

752. (No19)
   0.0006065 prot_Q9HBI6 [extracellular] + pmet_HMR_1194 [mitochondria] -> 6,7-dihydro-5-oxo-12-epi-LTB4 [mitochondria] + NADP+ [mitochondria]
   Genes: CYP4F11

753. (No20)
   2.1786e-05 prot_Q86W10 [extracellular] + pmet_HMR_1194 [mitochondria] -> 6,7-dihydro-5-oxo-12-epi-LTB4 [mitochondria] + NADP+ [mitochondria]
   Genes: CYP4Z1

754. (No21)
   2.1786e-05 prot_Q9HCS2 [extracellular] + pmet_HMR_1194 [mitochondria] -> 6,7-dihydro-5-oxo-12-epi-LTB4 [mitochondria] + NADP+ [mitochondria]
   Genes: CYP4F12

755. (No22)
   2.1786e-05 prot_Q8N118 [extracellular] + pmet_HMR_1194 [mitochondria] -> 6,7-dihydro-5-oxo-12-epi-LTB4 [mitochondria] + NADP+ [mitochondria]
   Genes: CYP4X1

756. (No23)
   2.1786e-05 prot_P98187 [extracellular] + pmet_HMR_1194 [mitochondria] -> 6,7-dihydro-5-oxo-12-epi-LTB4 [mitochondria] + NADP+ [mitochondria]
   Genes: CYP4F8

757. (No24)
   1.177e-05 prot_P20813 [extracellular] + pmet_HMR_1194 [mitochondria] -> 6,7-dihydro-5-oxo-12-epi-LTB4 [mitochondria] + NADP+ [mitochondria]
   Genes: CYP2B6

758. (No25)
   2.1786e-05 prot_P24903 [extracellular] + pmet_HMR_1194 [mitochondria] -> 6,7-dihydro-5-oxo-12-epi-LTB4 [mitochondria] + NADP+ [mitochondria]
   Genes: CYP2F1

759. (No26)
   2.1786e-05 prot_Q16696 [extracellular] + pmet_HMR_1194 [mitochondria] -> 6,7-dihydro-5-oxo-12-epi-LTB4 [mitochondria] + NADP+ [mitochondria]
   Genes: CYP2A13

760. (No27)
   2.1786e-05 prot_P20853 [extracellular] + pmet_HMR_1194 [mitochondria] -> 6,7-dihydro-5-oxo-12-epi-LTB4 [mitochondria] + NADP+ [mitochondria]
   Genes: CYP2A7

761. (No28)
   1.177e-05 prot_P11509 [extracellular] + pmet_HMR_1194 [mitochondria] -> 6,7-dihydro-5-oxo-12-epi-LTB4 [mitochondria] + NADP+ [mitochondria]
   Genes: CYP2A6

762. (reversible) (No2)
   1.1431e-06 prot_P16152 [extracellular] + pmet_HMR_1191_REV [mitochondria] -> 5-oxo-(6E)-12-epi-LTB4 [mitochondria] + H+ [mitochondria] + NADPH [mitochondria]
   Genes: CBR1

763. (reversible) (No3)
   1.1431e-06 prot_O75828 [extracellular] + pmet_HMR_1191_REV [mitochondria] -> 5-oxo-(6E)-12-epi-LTB4 [mitochondria] + H+ [mitochondria] + NADPH [mitochondria]
   Genes: CBR3

764. (No2)
   1.5518e-06 prot_P16152 [extracellular] + pmet_HMR_1191 [mitochondria] -> 6-trans-12-epi-LTB4 [mitochondria] + NADP+ [mitochondria]
   Genes: CBR1

765. (No3)
   1.5518e-06 prot_O75828 [extracellular] + pmet_HMR_1191 [mitochondria] -> 6-trans-12-epi-LTB4 [mitochondria] + NADP+ [mitochondria]
   Genes: CBR3

766. (reversible) (No2)
   2.2694e-06 prot_P10635 [extracellular] + pmet_HMR_1194_REV [mitochondria] -> 5-oxo-(6E)-12-epi-LTB4 [mitochondria] + H+ [mitochondria] + NADPH [mitochondria]
   Genes: CYP2D6

767. (reversible) (No3)
   2.2694e-06 prot_P20815 [extracellular] + pmet_HMR_1194_REV [mitochondria] -> 5-oxo-(6E)-12-epi-LTB4 [mitochondria] + H+ [mitochondria] + NADPH [mitochondria]
   Genes: CYP3A5

768. (reversible) (No4)
   2.2694e-06 prot_P33260 [extracellular] + pmet_HMR_1194_REV [mitochondria] -> 5-oxo-(6E)-12-epi-LTB4 [mitochondria] + H+ [mitochondria] + NADPH [mitochondria]
   Genes: CYP2C18

769. (reversible) (No5)
   6.5669e-06 prot_P05181 [extracellular] + pmet_HMR_1194_REV [mitochondria] -> 5-oxo-(6E)-12-epi-LTB4 [mitochondria] + H+ [mitochondria] + NADPH [mitochondria]
   Genes: CYP2E1

770. (reversible) (No6)
   2.2694e-06 prot_P51589 [extracellular] + pmet_HMR_1194_REV [mitochondria] -> 5-oxo-(6E)-12-epi-LTB4 [mitochondria] + H+ [mitochondria] + NADPH [mitochondria]
   Genes: CYP2J2

771. (reversible) (No7)
   5.3163e-06 prot_P11511 [extracellular] + pmet_HMR_1194_REV [mitochondria] -> 5-oxo-(6E)-12-epi-LTB4 [mitochondria] + H+ [mitochondria] + NADPH [mitochondria]
   Genes: CYP19A1

772. (reversible) (No8)
   2.2694e-06 prot_Q16678 [extracellular] + pmet_HMR_1194_REV [mitochondria] -> 5-oxo-(6E)-12-epi-LTB4 [mitochondria] + H+ [mitochondria] + NADPH [mitochondria]
   Genes: CYP1B1

773. (reversible) (No9)
   6.5669e-06 prot_P11712 [extracellular] + pmet_HMR_1194_REV [mitochondria] -> 5-oxo-(6E)-12-epi-LTB4 [mitochondria] + H+ [mitochondria] + NADPH [mitochondria]
   Genes: CYP2C9

774. (reversible) (No10)
   2.2694e-06 prot_P10632 [extracellular] + pmet_HMR_1194_REV [mitochondria] -> 5-oxo-(6E)-12-epi-LTB4 [mitochondria] + H+ [mitochondria] + NADPH [mitochondria]
   Genes: CYP2C8

775. (reversible) (No11)
   2.2694e-06 prot_P04798 [extracellular] + pmet_HMR_1194_REV [mitochondria] -> 5-oxo-(6E)-12-epi-LTB4 [mitochondria] + H+ [mitochondria] + NADPH [mitochondria]
   Genes: CYP1A1

776. (reversible) (No12)
   2.2694e-06 prot_P05177 [extracellular] + pmet_HMR_1194_REV [mitochondria] -> 5-oxo-(6E)-12-epi-LTB4 [mitochondria] + H+ [mitochondria] + NADPH [mitochondria]
   Genes: CYP1A2

777. (reversible) (No13)
   2.2694e-06 prot_P13584 [extracellular] + pmet_HMR_1194_REV [mitochondria] -> 5-oxo-(6E)-12-epi-LTB4 [mitochondria] + H+ [mitochondria] + NADPH [mitochondria]
   Genes: CYP4B1

778. (reversible) (No14)
   2.2694e-06 prot_Q7Z449 [extracellular] + pmet_HMR_1194_REV [mitochondria] -> 5-oxo-(6E)-12-epi-LTB4 [mitochondria] + H+ [mitochondria] + NADPH [mitochondria]
   Genes: CYP2U1

779. (reversible) (No15)
   6.5669e-06 prot_P08684 [extracellular] + pmet_HMR_1194_REV [mitochondria] -> 5-oxo-(6E)-12-epi-LTB4 [mitochondria] + H+ [mitochondria] + NADPH [mitochondria]
   Genes: CYP3A4

780. (reversible) (No16)
   2.2694e-06 prot_P24462 [extracellular] + pmet_HMR_1194_REV [mitochondria] -> 5-oxo-(6E)-12-epi-LTB4 [mitochondria] + H+ [mitochondria] + NADPH [mitochondria]
   Genes: CYP3A7

781. (reversible) (No17)
   6.5669e-06 prot_P33261 [extracellular] + pmet_HMR_1194_REV [mitochondria] -> 5-oxo-(6E)-12-epi-LTB4 [mitochondria] + H+ [mitochondria] + NADPH [mitochondria]
   Genes: CYP2C19

782. (reversible) (No18)
   2.2694e-06 prot_Q96SQ9 [extracellular] + pmet_HMR_1194_REV [mitochondria] -> 5-oxo-(6E)-12-epi-LTB4 [mitochondria] + H+ [mitochondria] + NADPH [mitochondria]
   Genes: CYP2S1

783. (reversible) (No19)
   6.5669e-06 prot_Q9HBI6 [extracellular] + pmet_HMR_1194_REV [mitochondria] -> 5-oxo-(6E)-12-epi-LTB4 [mitochondria] + H+ [mitochondria] + NADPH [mitochondria]
   Genes: CYP4F11

784. (reversible) (No20)
   2.2694e-06 prot_Q86W10 [extracellular] + pmet_HMR_1194_REV [mitochondria] -> 5-oxo-(6E)-12-epi-LTB4 [mitochondria] + H+ [mitochondria] + NADPH [mitochondria]
   Genes: CYP4Z1

785. (reversible) (No21)
   2.2694e-06 prot_Q9HCS2 [extracellular] + pmet_HMR_1194_REV [mitochondria] -> 5-oxo-(6E)-12-epi-LTB4 [mitochondria] + H+ [mitochondria] + NADPH [mitochondria]
   Genes: CYP4F12

786. (reversible) (No22)
   2.2694e-06 prot_Q8N118 [extracellular] + pmet_HMR_1194_REV [mitochondria] -> 5-oxo-(6E)-12-epi-LTB4 [mitochondria] + H+ [mitochondria] + NADPH [mitochondria]
   Genes: CYP4X1

787. (reversible) (No23)
   2.2694e-06 prot_P98187 [extracellular] + pmet_HMR_1194_REV [mitochondria] -> 5-oxo-(6E)-12-epi-LTB4 [mitochondria] + H+ [mitochondria] + NADPH [mitochondria]
   Genes: CYP4F8

788. (reversible) (No24)
   6.5669e-06 prot_P20813 [extracellular] + pmet_HMR_1194_REV [mitochondria] -> 5-oxo-(6E)-12-epi-LTB4 [mitochondria] + H+ [mitochondria] + NADPH [mitochondria]
   Genes: CYP2B6